Glycolysis/gluconeogenesis in Streptococcus pneumoniae GA17328
Subsystem of AGORA2 Streptococcus pneumoniae GA17328, a genome-scale metabolic model of Streptococcus pneumoniae GA17328, version 2.01. It holds 30 reactions and 29 genes.

- H2O + Salicin 6-phosphate => 2-(Hydroxymethyl)phenol + D-Glucose 6-phosphate in the cytosol. 6-phospho-beta-glucosidase (EC 3.2.1.86), encoded by SPAR49_RS06750 or SPAR49_RS05520 or SPAR49_RS07420. MetaNetX MNXR68225.
- D-Glucose 6-phosphate <=> beta-D-glucose 6-phosphate in the cytosol. alpha-D-Glucose 6-phosphate ketol-isomerase (EC 5.3.1.9), encoded by SPAR49_RS13895. MetaNetX MNXR69084.
- beta-D-glucose 6-phosphate <=> D-Fructose 6-phosphate in the cytosol. beta-D-Glucose 6-phosphate ketol-isomerase (EC 5.3.1.9), encoded by SPAR49_RS13895. MetaNetX MNXR82946.
- ATP + D-Fructose 6-phosphate => ADP + D-Fructose 1,6-bisphosphate + H+ in the cytosol. Phosphofructokinase (EC 2.7.1.11), encoded by 760790.3.947_22.peg. MetaNetX MNXR102507.
- D-Fructose 1,6-bisphosphate <=> Dihydroxyacetone phosphate + Glyceraldehyde 3-phosphate in the cytosol. Fructose-Bisphosphate Aldolase (EC 4.1.2.13), encoded by 760790.3.647_5.peg. Rhea 14732; KEGG R01068; MetaNetX MNXR99459.
- Dihydroxyacetone phosphate <=> Glyceraldehyde 3-phosphate in the cytosol. Triose-Phosphate Isomerase (EC 5.3.1.1), encoded by 760790.3.1602_45.peg. KEGG R01015; MetaNetX MNXR104918.
- Glyceraldehyde 3-phosphate + H2O + NADP+ => 3-Phospho-D-glycerate + 2 H+ + NADPH in the cytosol. glyceraldehyde-3-phosphate dehydrogenase (NADP+) irreversible, encoded by SPAR49_RS09345.
- 3-Phospho-D-glycerate + ATP <=> 3-Phospho-D-glyceroyl phosphate + ADP in the cytosol. Phosphoglycerate Kinase (EC 2.7.2.3), encoded by 760790.3.557_30.peg. Rhea 14804; KEGG R01512; MetaNetX MNXR102538.
- Glyceraldehyde 3-phosphate + NAD+ + phosphate <=> 3-Phospho-D-glyceroyl phosphate + H+ + NADH in the cytosol. Glyceraldehyde-3-Phosphate Dehydrogenase (EC 1.2.1.12, 1.2.1.59), encoded by 760790.3.2046_11.peg. Rhea 10303; KEGG R01061; MetaNetX MNXR100040.
- Glyceraldehyde 3-phosphate + NADP+ + phosphate <=> 3-Phospho-D-glyceroyl phosphate + H+ + NADPH in the cytosol. D-Glyceraldehyde-3-phosphate:NADP+ oxidoreductase(phosphorylating) (EC 1.2.1.13, 1.2.1.59), encoded by 760790.3.1183_12.peg. MetaNetX MNXR50925.
- D-Glycerate 2-phosphate <=> 3-Phospho-D-glycerate in the cytosol. Phosphoglycerate Mutase (EC 5.4.2.1, 5.4.2.11, 5.4.2.12), encoded by 760790.3.1701_33.peg. Rhea 15904; KEGG R01518; MetaNetX MNXR102547.
- D-Glucose 6-phosphate <=> D-Fructose 6-phosphate in the cytosol. Glucose-6-Phosphate Isomerase (EC 5.3.1.9), encoded by 760790.3.2104_27.peg. MetaNetX MNXR102535.
- D-Glucose 1-phosphate <=> D-Glucose 6-phosphate in the cytosol. Phosphoglucomutase (EC 5.4.2.2, 5.4.2.5, 5.4.2.8), encoded by SPAR49_RS10880. KEGG R08639; MetaNetX MNXR102548.
- H2O + Salicin 6-phosphate => 2-(Hydroxymethyl)phenol + beta-D-glucose 6-phosphate in the cytosol. Salicin 6 phosphate glucohydrolase (EC 3.2.1.86), encoded by SPAR49_RS07420 or SPAR49_RS06750 or SPAR49_RS05520. MetaNetX MNXR54928.
- Arbutin 6-phosphate + H2O => D-Glucose 6-phosphate + Hydroquinone in the cytosol. Arbutin 6-phosphate glucohydrolase (EC 3.2.1.86), encoded by SPAR49_RS05520 or SPAR49_RS06750 or SPAR49_RS07420. MetaNetX MNXR80352.
- Arbutin 6-phosphate + H2O => beta-D-glucose 6-phosphate + Hydroquinone in the cytosol. Arbutin 6-phosphate glucohydrolase (EC 3.2.1.86), encoded by SPAR49_RS05520 or SPAR49_RS06750 or SPAR49_RS07420. MetaNetX MNXR79708.
- Acetate + ATP + CoA => Acetyl-CoA + AMP + Diphosphate in the cytosol. Acetyl Coenzyme A Synthetase (EC 6.2.1.1), no gene assigned. Rhea 23179; KEGG R00235; MetaNetX MNXR95413.
- S-Acetyldihydrolipoamide + CoA <=> Acetyl-CoA + dihydrolipoamide in the cytosol. pyruvate dehydrogenase (dihydrolipoamide) reversible (EC 2.3.1.12), encoded by SPAR49_RS09465. MetaNetX MNXR55828.
- dihydrolipoamide + NAD+ => H+ + lipoamide + NADH in the cytosol. pyruvate dehydrogenase (dihydrolipoamide dehydrogenase) (EC 1.8.1.4), encoded by SPAR49_RS09460 or SPAR49_RS11330. MetaNetX MNXR55548.
- Ethanol + NAD+ <=> Acetaldehyde + H+ + NADH in the cytosol. alcohol dehydrogenase (ethanol) (EC 1.1.1.1, 1.1.1.71), encoded by SPAR49_RS05450 or SPAR49_RS12610. Rhea 25293; KEGG R00754; MetaNetX MNXR95725.
- 6-Phospho-beta-D-glucosyl-(1,4)-D-glucose + H2O => D-Glucose 6-phosphate + D-glucose in the cytosol. 6-phospho-beta-glucosidase (EC 3.2.1.86), encoded by SPAR49_RS07420 or SPAR49_RS06750 or SPAR49_RS05520. MetaNetX MNXR93692.
- beta D-glucose <=> D-glucose in the cytosol. aldose 1-epimerase (glucose), reversible (EC 5.1.3.3), encoded by SPAR49_RS04455. MetaNetX MNXR93728.
- ATP + D-glucose => ADP + D-Glucose 6-phosphate + H+ in the cytosol. Hexokinase (D-Glucose:ATP) (EC 2.7.1.1, 2.7.1.2), encoded by SPAR49_RS07125. Rhea 17828; KEGG R00299; MetaNetX MNXR100612.
- D-Glycerate 2-phosphate <=> H2O + Phosphoenolpyruvate in the cytosol. Enolase (EC 4.2.1.11), encoded by 760790.3.1192_3.peg. Rhea 10167; KEGG R00658; MetaNetX MNXR97932.
- ADP + H+ + Phosphoenolpyruvate => ATP + Pyruvate in the cytosol. Pyruvate Kinase (EC 2.7.1.40), encoded by 760790.3.948_36.peg. Rhea 18160; KEGG R00200; MetaNetX MNXR103371.
- L-lactate + NAD+ <=> H+ + NADH + Pyruvate in the cytosol. L-Lactate Dehydrogenase (EC 1.1.1.27), encoded by SPAR49_RS09695. Rhea 23447; KEGG R00703; MetaNetX MNXR101040.
- ATP + D-Fructose 1-phosphate => ADP + D-Fructose 1,6-bisphosphate + H+ in the cytosol. fructose-1-phosphate kinase (EC 2.7.1.56), encoded by SPAR49_RS08150 and SPAR49_RS09580. MetaNetX MNXR2301.
- ATP + D-Glucose 1-phosphate + H+ => ADP alpha-D-glucoside(2-) + Diphosphate in the cytosol. glucose-1-phosphate adenylyltransferase (EC 2.7.7.27), encoded by SPAR49_RS09360 and SPAR49_RS09355. MetaNetX MNXR33815.
- ATP + beta D-glucose => ADP + beta-D-glucose 6-phosphate + H+ in the cytosol. ATPD-glucose 6-phosphotransferase (EC 2.7.1.1), encoded by SPAR49_RS07125. MetaNetX MNXR5673.
- ATP + D-Tagatose 6-phosphate => ADP + H+ + D-Tagatose 1,6-biphosphate in the cytosol. Phosphofructokinase (EC 2.7.1.11), encoded by (SPAR49_RS09580 and SPAR49_RS08150) or SPAR49_RS08250. MetaNetX MNXR4173.